HOP92 (SysBioChalmers/EnzymeConstrained_humanModels): Biotin metabolism
Organism: Homo sapiens
14 reactions and 4 genes.

1. HMR_7662, EC 3.5.1.12
   biocytin + H2O → biotin + lysine  (nucleus)
   Genes: BTD

2. HMR_7663, EC 3.5.1.12
   biocytin + H2O → biotin + lysine  (extracellular)
   Genes: BTD

3. HMR_7661, EC 3.5.1.12
   biocytin + H2O → biotin + lysine  (cytosol)
   Genes: BTD

4. HMR_7668, EC 6.3.4.9, 6.3.4.10, 6.3.4.11, 6.3.4.15
   ATP + biotin + H+ → biotinyl-5-AMP + PPi  (cytosol)
   Genes: HLCS

5. HMR_7670, EC 6.3.4.9, 6.3.4.10, 6.3.4.11, 6.3.4.15
   apoC-lys + biotinyl-5-AMP → AMP + apoC-lys_btn + H+  (cytosol)
   Genes: HLCS

6. HMR_7671, EC 3.4.-.-
   apoC-lys_btn + H2O → m00185c + biocytin  (cytosol)

7. HMR_7669
   m00185c + lysine → apoC-lys + H+ + H2O  (cytosol)

8. HMR_7672, EC 6.3.4.14
   apoC-lys_btn + ATP + HCO3- → ADP + carboxybiotin-carboxyl-carrier + Pi  (cytosol)
   Genes: ACACB or ACACA

9. HMR_7673, EC 6.4.1.2
   acetyl-CoA + carboxybiotin-carboxyl-carrier + H+ → apoC-lys_btn + malonyl-CoA  (cytosol)
   Genes: ACACB or ACACA

10. Apocarboxylase Formation, Mitochondrial
   lysine + m00185m → H+ + H2O + apoC-lys  (mitochondria)

11. Holocarboxylase Synthestase (Biotin Protein Ligase), Mitochondrial, EC 3.5.1.12
   apoC-lys + biotinyl-5-AMP → AMP + H+ + apoC-lys_btn  (mitochondria)
   Genes: HLCS

12. Proteolysis of ApoC-Lys-Biotin, Mitochondrial
   H2O + apoC-lys_btn → m00185m + biocytin  (mitochondria)

13. Biotinidase (Biotin), Mitochondrial, EC 3.5.1.12
   H2O + biocytin → lysine + biotin  (mitochondria)
   Genes: BTD
   Evidence: PMID 12459313, 15059618

14. Biotin-[Acetyl Coenzyme A-Carboxylase] Ligase, Mitochondrial, EC 6.3.4.15
   ATP + H+ + biotin → PPi + biotinyl-5-AMP  (mitochondria)
   Genes: HLCS
   Evidence: PMID 12459313, 7842009